Starch and sucrose metabolism in Escherichia coli KTE215
Subsystem of AGORA2 Escherichia coli KTE215, a genome-scale metabolic model of Escherichia coli KTE215, version 2.01. It holds 26 reactions and 28 genes.

reaction | equation | compartment | EC | gene rule | PMID
Amylomaltase (maltotriose) | Maltose + maltotriose → D-glucose + Maltotetraose | cytosol | 2.4.1.25 | A175_RS04840 | -
beta-glucosidase (methyl-alpha-D-glucoside) | H2O + alpha-Methyl-D-glucoside ⇌ D-glucose + methanol | cytosol | 3.2.1.21 | WP_000871488.1 | -
beta-glucosidase | H2O + beta-Methylglucoside ⇌ D-glucose + methanol | cytosol | 3.2.1.21 | WP_000871488.1 | -
Maltose phosphorylase | Maltose + phosphate ⇌ beta D-Glucose 1-phosphate + D-glucose | cytosol | 2.4.1.8 | A175_RS15500 and A175_RS15500 | -
alpha,alpha-Trehalose:orthophosphate beta-D-glucosyltransferase | phosphate + Trehalose ⇌ beta D-Glucose 1-phosphate + D-glucose | cytosol | 2.4.1.64 | A175_RS15500 and A175_RS15500 | -
Sucrose:sucrose 1F-beta-D-fructosyltransferase | 2 Sucrose ⇌ 1F-beta-D-Fructosylsucrose + D-glucose | cytosol | - | A175_RS18030 or WP_001298298.1 | -
Amylomaltase (maltotetraose) | Maltose + Maltotetraose → D-glucose + maltopentaose | cytosol | 2.4.1.25 | A175_RS04840 | -
Amylomaltase (maltopentaose) | Maltose + maltopentaose → D-glucose + Maltohexaose | cytosol | 2.4.1.25 | A175_RS04840 | -
Amylomaltase (maltohexaose) | Maltose + Maltohexaose → D-glucose + maltoheptaose | cytosol | 2.4.1.25 | A175_RS04840 | -
Maltodextrin phosphorylase (maltoheptaose) | maltoheptaose + phosphate ⇌ D-Glucose 1-phosphate + Maltohexaose | cytosol | 2.4.1.1 | WP_000081907.1 or A175_RS04835 | -
3 phospho D glyceroyl phosphate alpha D glucose 1 phosphate 6 phosphotransferase | 3-Phospho-D-glyceroyl phosphate + D-Glucose 1-phosphate → 3-Phospho-D-glycerate + Alpha-D-Glucose 1,6-bisphosphate | cytosol | - | A175_RS02275 | -
D Glucose 1 phosphate D glucose 1 phosphate 6 phosphotransferase irreversible | 2 D-Glucose 1-phosphate + H+ → Alpha-D-Glucose 1,6-bisphosphate + D-glucose | cytosol | - | WP_001297976.1 | -
Maltodextrin phosphorylase (maltopentaose) | maltopentaose + phosphate ⇌ D-Glucose 1-phosphate + Maltotetraose | cytosol | 2.4.1.1 | A175_RS04835 or WP_000081907.1 | -
Maltodextrin phosphorylase (maltohexaose) | Maltohexaose + phosphate ⇌ D-Glucose 1-phosphate + maltopentaose | cytosol | 2.4.1.1 | A175_RS04835 or WP_000081907.1 | -
1,4-beta-D-Glucan glucohydrolase | cellobiose + H2O → 2 D-glucose | cytosol | 3.2.1.21 | WP_000871488.1 | -
beta-glucoside kinase, cellobiose kinase | ATP + cellobiose → 6-Phospho-beta-D-glucosyl-(1,4)-D-glucose + ADP + H+ | cytosol | - | WP_001116598.1 or A175_RS16755 | -
glycogen synthase (ADPGlc) | ADP alpha-D-glucoside(2-) → ADP + Glycogen + H+ | cytosol | 2.4.1.21 | A175_RS04735 | -
glycogen phosphorylase | Glycogen + phosphate → D-Glucose 1-phosphate | cytosol | - | (WP_000081907.1 or A175_RS04835) or (WP_000993444.1 or A175_RS04740) | -
Alpha-Glucosidase | H2O + Maltose → 2 D-glucose | cytosol | 3.2.1.20 | WP_000695434.1 or A175_RS20390 | -
maltose-6-phosphate hydrolase | H2O + Maltose 6-phosphate → D-Glucose 6-phosphate + D-glucose | cytosol | 3.2.1.122 | - | -
alpha,alpha-trehalose-phosphate synthase (UDP-forming) | D-Glucose 6-phosphate + UDPglucose → H+ + alpha,alpha-Trehalose 6-phosphate + UDP | cytosol | 2.4.1.15 | A175_RS13145 | -
trehalose-6-phosphate hydrolase | H2O + alpha,alpha-Trehalose 6-phosphate → D-Glucose 6-phosphate + D-glucose | cytosol | 3.2.1.93 | A175_RS00545 | -
trehalose-phosphatase | H2O + alpha,alpha-Trehalose 6-phosphate → phosphate + Trehalose | cytosol | 3.1.3.12 | A175_RS13140 | -
Alpha, Alpha-Trehalase | H2O + Trehalose → 2 D-glucose | cytosol | 3.2.1.28 | (WP_000934214.1 or WP_000841746.1 or A175_RS16085) or A175_RS04265 or (A175_RS14480 or WP_000945910.1) | -
maltose O-acetyltransferase | Acetyl-CoA + Maltose ⇌ Acetyl-maltose + CoA | cytosol | 2.3.1.79 | A175_RS20115 or WP_000102539.1 | -
UDPglucose Pyrophosphohydrolase | H2O + UDPglucose → D-Glucose 1-phosphate + 2 H+ + UMP | cytosol | 3.6.1.45, 3.6.1.8, 3.6.1.9 | A175_RS20010 | -

Genes: A175_RS04840, WP_000871488.1, WP_001116598.1, A175_RS16755, A175_RS02275, WP_001297976.1, WP_000081907.1, A175_RS04835, WP_000993444.1, A175_RS04740, A175_RS04735, WP_000695434.1, A175_RS20390, A175_RS20115, WP_000102539.1, A175_RS15500, A175_RS18030, WP_001298298.1, A175_RS00545, A175_RS13140, A175_RS13145, WP_000934214.1, WP_000841746.1, A175_RS16085, A175_RS04265, A175_RS14480, WP_000945910.1, A175_RS20010